Glycine, serine and threonine metabolism in an organism or community that the file does not name
Subsystem of SRR9220787.asm1 (Gibbons-Lab/2021_microbiome_course_data), a genome-scale metabolic model of an organism or community that the file does not name. It holds 8 reactions and 15 genes.
The model file names no subsystems; reactions are grouped by the subsystem or pathway that their identifiers have in BiGG, VMH, KEGG or MetaCyc, so a group may be only a fragment of its pathway.

1. CHOLD3
   Choline + NADP+ => Betaine aldehyde + H+ + NADPH  (cytosol)
   Genes: k141_103_54 or k141_162_35

2. BEF
   Betaine aldehyde + FAD + H2O => FADH2 + Glycine betaine + H+  (cytosol)
   Genes: k141_77_58

3. Betaine-aldehyde dehydrogenase, EC 1.2.1.8
   Betaine aldehyde + H2O + NAD+ => Glycine betaine + 2 H+ + NADH  (cytosol)
   Genes: k141_163_153 or k141_75_161 or k141_77_59

4. DABAAT, EC 2.6.1.76
   L-2,4-Diaminobutanoate + 2-Oxoglutarate + H+ => L-Aspartate 4-semialdehyde + L-Glutamate  (cytosol)
   Genes: k141_86_105

5. Glycine-cleavage complex, EC 1.4.4.2
   Glycine + H+ + Lipoylprotein S2X => S Aminomethyldihydrolipoylprotein CH6NS2X + CO2  (cytosol)
   Genes: k141_139_66 or (k141_139_66 and k141_139_67) or (k141_139_66 and k141_139_68) or (k141_139_66 and k141_139_67 and k141_46_25)

6. 2-Oxobutanoate dehydrogenase, cytosolic
   2-Oxobutanoate + CoA + NAD+ => CO2 + NADH + Propanoyl-CoA  (cytosol)
   Genes: (k141_46_25 and k141_46_26) or (k141_46_26 and k141_77_52)

7. Serine racemase, EC 5.1.1.10, 5.1.1.18
   L-Serine <=> D-Serine  (cytosol)
   Genes: k141_121_86

8. L-serine ammonia-lyase, EC 4.3.1.15, 4.3.1.17, 4.3.1.19
   L-Serine => H+ + Ammonia + Pyruvate  (cytosol)
   Genes: k141_85_8